Glycine, serine, alanine, and threonine metabolism in Helicobacter pylori Hp H 1
Subsystem of AGORA2 Helicobacter pylori Hp H 1, a genome-scale metabolic model of Helicobacter pylori Hp H 1, version 2.01. It holds 15 reactions and 16 genes.
Reactions are grouped by the subsystem they have in other AGORA2 strains.

reaction | equation | compartment | EC | gene rule | PMID
O3-acetyl-L-serine:pyrazole 1-(2-amino-2-carboxyethyl)transferase | O-Acetyl-L-serine + Pyrazole <=> Acetate + beta-Pyrazol-1-ylalanine + proton | cytoplasm | - | WP_001924065.1 | -
L-2-amino-3-oxobutanoate decarboxylation (spontaneous) | L-2-amino-3-oxobutanoic acid + proton => ammonioacetone + Carbon dioxide | cytoplasm | 1.1.1.381 | HPHPH1_RS05775 | -
aspartate kinase, irreversible | L-aspartate + ATP => 4-Phospho-L-aspartate + ADP | cytoplasm | - | 992058.3.1254.peg | -
aspartate-semialdehyde dehydrogenase | L-Aspartate 4-semialdehyde + Nicotinamide adenine dinucleotide phosphate + hydrogenphosphate <=> 4-Phospho-L-aspartate + proton + Nicotinamide adenine dinucleotide phosphate - reduced | cytoplasm | 1.2.1.11 | 992058.3.1216_2.peg | -
choline dehydrogenase | Choline + Nicotinamide adenine dinucleotide => betaine aldehyde + proton + Nicotinamide adenine dinucleotide - reduced | cytoplasm | 1.1.1.-, 1.1.1.1 | HPHPH1_RS04475 or HPHPH1_RS09365 | -
homoserine dehydrogenase (NADH) | L-homoserine + Nicotinamide adenine dinucleotide <=> L-Aspartate 4-semialdehyde + proton + Nicotinamide adenine dinucleotide - reduced | cytoplasm | 1.1.1.3 | 992058.3.878.peg | -
homoserine dehydrogenase (NADPH) | L-homoserine + Nicotinamide adenine dinucleotide phosphate <=> L-Aspartate 4-semialdehyde + proton + Nicotinamide adenine dinucleotide phosphate - reduced | cytoplasm | 1.1.1.3 | 992058.3.878.peg | -
homoserine kinase | ATP + L-homoserine => ADP + proton + O-phosphonato-L-homoserine(2-) | cytoplasm | 2.7.1.39 | 992058.3.1128_6.peg | -
Threonine Synthase | Water + O-phosphonato-L-homoserine(2-) => hydrogenphosphate + L-threonine | cytoplasm | 4.2.3.1 | 992058.3.124.peg | -
O-carbamoyl-L-serine ammonia-lyase (decarboxylating; pyruvate-forming) | Water + proton + O-Carbamoyl-L-serine <=> Carbon dioxide + 2 Ammonium + Pyruvate | cytoplasm | - | WP_001922782.1 | -
3-Phospho-D-glycerateNAD+ 2-oxidoreductase | 3-Phospho-D-glycerate + Nicotinamide adenine dinucleotide <=> 3-phosphonatooxypyruvate(3-) + proton + Nicotinamide adenine dinucleotide - reduced | cytoplasm | 1.1.1.95 | 992058.3.122.peg or 992058.3.481.peg | -
Phosphoserine Transaminase | 3-phosphonatooxypyruvate(3-) + L-glutamate => 2-Oxoglutarate + O-Phospho-L-serine | cytoplasm | 2.6.1.52 | 992058.3.793_2.peg | -
Phosphoserine Phosphatase (L-Serine) | Water + O-Phospho-L-serine => hydrogenphosphate + L-serine | cytoplasm | 3.1.3.3 | 992058.3.715_4.peg | -
L-Serine hydro-lyase (adding homocysteine) | Hydrogen sulfide + L-serine => L-cysteine + Water | cytoplasm | - | HPHPH1_RS03015 | -
Glycine Hydroxymethyltransferase, Reversible | L-serine + 5,6,7,8-Tetrahydrofolate <=> Glycine + Water + 5,10-Methylenetetrahydrofolate | cytoplasm | 2.1.2.1 | 992058.3.265.peg | -